Phosphotransferase system (PTS) - Erythrobacter litoralis HTCC2594
KEGG pathway eli02060
Organism: Erythrobacter litoralis HTCC2594 (Prokaryotes > Bacteria > Alphaproteobacteria > Erythrobacter)
The steps and any description are KEGG's general ones. This genome's genes are matched to them by orthology.
Class: Environmental Information Processing > Membrane transport

Interactions and regulation (reference wiring, genes placed by orthology):
- ELI_02110 [ptsH] activates ELI_02115 [manXa] by phosphorylation.
- ELI_02115 [manXa] is linked to D-Mannose 6-phosphate (relation type not given).
- D-Mannose is linked to ELI_02115 [manXa] (relation type not given).
- Nitrogen is linked to ELI_12970 [ptsN] (relation type not given).

Genes:
- ELI_02110: PTS system phosphocarrier protein HPr [K02784]
- ELI_02115: PTS system mannose/fructose-specific component IIA [K02793; EC 2.7.1.191]
- ELI_00500: phosphoenolpyruvate-protein phosphotransferase [K08484; EC 2.7.3.9]
- ELI_12970: Nitrogen regulatory IIA [K02806; EC 2.7.1.-]
